SyringaeB728a (uditakankananonononono/mega27-02-virtual-cell): Fatty acid synthesis
Organism: an organism or community that the file does not name
4 reactions and 3 genes.
The model file names no subsystems; reactions are grouped by the subsystem or pathway that their identifiers have in BiGG, VMH, KEGG or MetaCyc, so a group may be only a fragment of its pathway.

1. Fatty acid biosynthesis (n-C14:1)
   Dodecanoyl-ACP (n-C12:0ACP) + 2 H+ + Malonyl-[acyl-carrier protein] + NADPH -> Acyl carrier protein + CO2 + H2O + NADP+ + Cis-tetradec-7-enoyl-[acyl-carrier protein] (n-C14:1)  (cytosol)
   Genes: Psyr_4075
   MetaNetX MNXR99417

2. B-ketoacyl synthetase (octadecanoate), EC 2.3.1.41
   Acetyl-CoA + 23 H+ + 8 Malonyl CoA + 16 NADPH -> 8 CO2 + 9 CoA + 7 H2O + 16 NADP+ + Octadecanoate (n-C18:0)  (cytosol)
   Genes: Psyr_0422 and Psyr_0423
   MetaNetX MNXR100911

3. B-ketoacyl synthetase (n-C18:1)
   Acetyl-CoA + 22 H+ + 8 Malonyl CoA + 15 NADPH -> 8 CO2 + 9 CoA + 7 H2O + 15 NADP+ + Octadecenoate (n-C18:1)  (cytosol)
   Genes: Psyr_0422 and Psyr_0423
   MetaNetX MNXR100915

4. B-ketoacyl synthetase (n-C16:1)
   Acetyl-CoA + 19 H+ + 7 Malonyl CoA + 13 NADPH -> 7 CO2 + 8 CoA + 6 H2O + Hexadecenoate (n-C16:1) + 13 NADP+  (cytosol)
   Genes: Psyr_0422 and Psyr_0423
   MetaNetX MNXR100923